formaldehyde assimilation I (serine pathway) in an organism or community that the file does not name
Subsystem of GCA_030296915.1 (dienerlab/2026_strain_course), a genome-scale metabolic model of an organism or community that the file does not name. It holds 7 reactions and 5 genes.

1. 2-phospho-D-glycerate hydro-lyase (phosphoenolpyruvate-forming), EC 4.2.1.11
   2-Phospho-D-glycerate <=> H2O + Phosphoenolpyruvate  (cytosol)
   Genes: AP028031_1_2322 or AP028031_1_936
   KEGG R00658; MetaNetX MNXR97932

2. 2-Phospho-D-glycerate 2,3-phosphomutase, EC 5.4.2.12
   2-Phospho-D-glycerate <=> 3-Phosphoglycerate  (cytosol)
   Genes: AP028031_1_2305 or AP028031_1_924
   KEGG R01518; MetaNetX MNXR102547

3. 3-phospho-D-glycerate 1,2-phosphomutase, EC 5.4.2.11
   H+ + 1,3-Bisphospho-D-glycerate => DPG  (cytosol)
   KEGG R01662; MetaNetX MNXR107112

4. 2,3-bisphospho-D-glycerate 2-phosphohydrolase, EC 5.4.2.11
   H2O + DPG => Phosphate + 2 H+ + 3-Phosphoglycerate  (cytosol)

5. 3-Phospho-D-erythronate hydro-lyase, EC 4.2.1.11
   3-Phospho-D-erythronate <=> H2O + Phosphoenol-4-deoxy-3-tetrulosonate  (cytosol)
   Genes: AP028031_1_2322 or AP028031_1_936
   KEGG R04206; MetaNetX MNXR108733

6. 5,10-Methylenetetrahydrofolate:glycine hydroxymethyltransferase, EC 2.1.2.1
   H2O + Glycine + 5-10-Methylenetetrahydrofolate <=> L-Serine + Tetrahydrofolate  (cytosol)
   Genes: AP028031_1_1332
   KEGG R00945; MetaNetX MNXR100142

7. 5,10-methylenetetrahydromethanopterin:glycine hydroxymethyltransferase, EC 2.1.2.1
   L-Serine + H4MPT => H2O + Glycine + 5,10-Methylenetetrahydromethanopterin  (cytosol)
   Genes: AP028031_1_1332 Closed in the default model.

Genes: AP028031_1_2322, AP028031_1_936, AP028031_1_1332, AP028031_1_2305, AP028031_1_924